Galactose metabolism - Streptococcus equi subsp. zooepidemicus CY
KEGG pathway sequ00052
Organism: Streptococcus equi subsp. zooepidemicus CY (Prokaryotes > Bacteria > Bacilli > Streptococcus)
Genes are placed on KEGG's reference pathway by orthology. The organism may not use every step.
Class: Metabolism > Carbohydrate metabolism

[Galactose degradation, Leloir pathway, galactose => alpha-D-glucose-1P (module M00632, complete in this genome)]
1) D-Galactose <=> alpha-D-Galactose (R10619, EC 5.1.3.3). Catalysed by aldose 1-epimerase: Q426_10490.
2) alpha-D-Galactose => alpha-D-Galactose 1-phosphate. ATP + alpha-D-Galactose <=> ADP + alpha-D-Galactose 1-phosphate (R01092, EC 2.7.1.6). Catalysed by galactokinase: Q426_10505.
3) alpha-D-Galactose 1-phosphate + UDP-glucose <=> UDP-alpha-D-galactose + D-Glucose 1-phosphate. UDP-glucose + alpha-D-Galactose 1-phosphate <=> D-Glucose 1-phosphate + UDP-alpha-D-galactose (R00955, EC 2.7.7.12). Catalysed by UDPglucose--hexose-1-phosphate uridylyltransferase: Q426_10500.
4) UDP-alpha-D-galactose <=> UDP-glucose. UDP-glucose <=> UDP-alpha-D-galactose (R00291, EC 5.1.3.2). Catalysed by UDP-glucose 4-epimerase: Q426_10495, Q426_04910.

[Further reactions]
  D-Tagatose 6-phosphate <=> D-Tagatose 1,6-bisphosphate. D-Tagatose 6-phosphate + ATP <=> D-Tagatose 1,6-bisphosphate + ADP (R03236, EC 2.7.1.11, 2.7.1.144). Catalysed by 6-phosphofructokinase 1: Q426_04760; tagatose 6-phosphate kinase: Q426_06985.
  D-Tagatose 1,6-bisphosphate <=> Glycerone phosphate + D-Glyceraldehyde 3-phosphate (R01069, EC 4.1.2.40). Catalysed by tagatose 1,6-diphosphate aldolase: Q426_06980, Q426_05455.
  D-Tagatose 6-phosphate <=> D-Tagatose 1,6-bisphosphate. CTP + D-Tagatose 6-phosphate <=> CDP + D-Tagatose 1,6-bisphosphate (R03237, EC 2.7.1.11). Catalysed by 6-phosphofructokinase 1: Q426_04760.
  D-Tagatose 6-phosphate <=> D-Tagatose 1,6-bisphosphate. UTP + D-Tagatose 6-phosphate <=> UDP + D-Tagatose 1,6-bisphosphate (R03238, EC 2.7.1.11). Catalysed by 6-phosphofructokinase 1: Q426_04760.
  D-Tagatose 6-phosphate <=> D-Tagatose 1,6-bisphosphate. ITP + D-Tagatose 6-phosphate <=> IDP + D-Tagatose 1,6-bisphosphate (R03239, EC 2.7.1.11). Catalysed by 6-phosphofructokinase 1: Q426_04760.
  Lactose => alpha-D-Glucose + D-Galactose. Lactose + H2O <=> alpha-D-Glucose + D-Galactose (R01678, EC 3.2.1.23). Catalysed by beta-galactosidase: Q426_01340.
  alpha-D-Glucose <=> alpha-D-Glucose 6-phosphate. ATP + alpha-D-Glucose <=> ADP + alpha-D-Glucose 6-phosphate (R01786, EC 2.7.1.2). Catalysed by glucokinase: Q426_06365.
  Lactose => Lactose 6'-phosphate. Protein N(pi)-phospho-L-histidine + Lactose <=> Protein histidine + Lactose 6'-phosphate (R04393, EC 2.7.1.207). Catalysed by lactose PTS system EIIA component: Q426_06970; lactose PTS system EIICB component: Q426_06965.
  Lactose 6'-phosphate => D-Galactose 6-phosphate. Lactose 6'-phosphate + H2O <=> beta-D-Glucose + D-Galactose 6-phosphate (R03256, EC 3.2.1.85). Catalysed by 6-phospho-beta-galactosidase: Q426_06960.
  D-Galactose 6-phosphate <=> D-Tagatose 6-phosphate (R03240, EC 5.3.1.26). Catalysed by galactose-6-phosphate isomerase: Q426_06995, Q426_06990.
  Galactan => D-Galactose. Galactan + H2O <=> D-Galactose + Galactan (R01105, EC 3.2.1.23). Catalysed by beta-galactosidase: Q426_01340; beta-galactosidase: Q426_01980, Q426_05445.
  Sucrose => D-Glucose + D-Fructose. Sucrose + H2O <=> D-Fructose + D-Glucose (R00801, EC 3.2.1.26). Catalysed by beta-fructofuranosidase: Q426_07480.
  Raffinose => Melibiose. Raffinose + H2O <=> Melibiose + D-Fructose (R02410, EC 3.2.1.26). Catalysed by beta-fructofuranosidase: Q426_07480.
  Stachyose => D-Gal alpha 1->6D-Gal alpha 1->6D-Glucose. Stachyose + H2O <=> D-Gal alpha 1->6D-Gal alpha 1->6D-Glucose + D-Fructose (R03635, EC 3.2.1.26). Catalysed by beta-fructofuranosidase: Q426_07480.
  D-Glucose 1-phosphate <=> UDP-glucose. UTP + D-Glucose 1-phosphate <=> Diphosphate + UDP-glucose (R00289, EC 2.7.7.9). Catalysed by UTP--glucose-1-phosphate uridylyltransferase: Q426_08190, Q426_08270.
  D-Glucose 1-phosphate <=> alpha-D-Glucose 6-phosphate (R00959, EC 5.4.2.2). Catalysed by phosphoglucomutase: Q426_04460, Q426_06255.
  N-Acetyl-D-galactosamine => N-Acetyl-D-galactosamine 6-phosphate. N-Acetyl-D-galactosamine + Protein N(pi)-phospho-L-histidine <=> N-Acetyl-D-galactosamine 6-phosphate + Protein histidine (R08366, EC 2.7.1.-). Catalysed by N-acetylgalactosamine PTS system EIIA component: Q426_02600; N-acetylgalactosamine PTS system EIIB component: Q426_02590; N-acetylgalactosamine PTS system EIIC component: Q426_02585; N-acetylgalactosamine PTS system EIID component: Q426_02580.
  D-Galactosamine 6-phosphate => D-Tagatose 6-phosphate. D-Galactosamine 6-phosphate + H2O <=> D-Tagatose 6-phosphate + Ammonia (R08365, EC 3.5.99.-). Catalysed by D-galactosamine 6-phosphate deaminase/isomerase: agaS (Q426_05460).
  D-Galactosamine => D-Galactosamine 6-phosphate. D-Galactosamine + Protein N(pi)-phospho-L-histidine <=> D-Galactosamine 6-phosphate + Protein histidine (R08367, EC 2.7.1.-). Catalysed by N-acetylgalactosamine PTS system EIIA component: Q426_02600.

[Compounds on the reference map, across all species]
UDP-glucose; D-Glucose; UDP-alpha-D-galactose; D-Fructose 6-phosphate; Sucrose; D-Fructose; D-Glucose 1-phosphate; Glycerone phosphate; Glycerol; D-Glyceraldehyde 3-phosphate; D-Galactose; myo-Inositol; D-Mannose; Lactose; alpha-D-Glucose; alpha-D-Galactose 1-phosphate; Raffinose; D-Glyceraldehyde; alpha-D-Glucose 6-phosphate; D-Sorbitol; D-Tagatose; D-Galactonate; alpha-D-Galactose; D-Tagatose 6-phosphate; D-Galactose 6-phosphate; N-Acetyl-D-galactosamine; 2-Dehydro-3-deoxy-D-galactonate; alpha-D-Galactosyl-(1->3)-1D-myo-inositol; 2-Dehydro-3-deoxy-6-phospho-D-galactonate; Stachyose; Galactitol; D-Galactosamine; D-Galactono-1,5-lactone; D-Galactono-1,4-lactone; UDP-alpha-D-galactofuranose; D-Tagatose 1,6-bisphosphate; Lactose 6'-phosphate; Melibiitol; Epimelibiose; 3-beta-D-Galactosyl-sn-glycerol; Melibiose; D-Gal alpha 1->6D-Gal alpha 1->6D-Glucose; Galactan; Galactitol 1-phosphate; N-Acetyl-D-galactosamine 6-phosphate; D-Galactosamine 6-phosphate

[Modules complete in this genome]
  Galactose degradation, Leloir pathway, galactose => alpha-D-glucose-1P (M00632)
  UDP-Gal biosynthesis, Gal => UDP-Gal (M00554)

[Related pathways]
  Glycolysis / Gluconeogenesis; Pentose phosphate pathway; Pentose and glucuronate interconversions; Fructose and mannose metabolism; Amino sugar and nucleotide sugar metabolism
